One subsystem of SRR9275246.asm1 (Gibbons-Lab/2021_microbiome_course_data), a genome-scale metabolic model of an organism or community that the file does not name: 5 reactions and 3 genes.
The model file names no subsystems; reactions are grouped by the subsystem or pathway that their identifiers have in BiGG, VMH, KEGG or MetaCyc, so a group may be only a fragment of its pathway.

1. 4 amino 5 hydroxymethyl 2 methylpyrimidine synthetase
   5-amino-1-(5-phospho-D-ribosyl)imidazole + 2 H+ → 4-Amino-5-hydroxymethyl-2-methylpyrimidine + Glycolaldehyde + Phosphate  (cytosol)
   Genes: k141_30_96

2. Thiamin phosphatase, EC 3.1.3.2
   H2O + Thiamin monophosphate → Phosphate + Thiamin  (cytosol)

3. Thiamine diphosphokinase, EC 2.7.6.2
   ATP + Thiamin → AMP + H+ + Thiamine diphosphate  (cytosol)
   Genes: k141_30_204

4. Thiaminase, EC 3.5.99.2
   H2O + Thiamin → 4-Amino-5-hydroxymethyl-2-methylpyrimidine + 4-Methyl-5-(2-hydroxyethyl)-thiazole + H+  (cytosol)

5. Thiazole synthesis from xylulose
   L-Cysteine + 1-deoxy-D-xylulose + Oxidized ferredoxin + L-Tyrosine → 4-Hydroxy-benzyl alcohol + 4-Methyl-5-(2-hydroxyethyl)-thiazole + CO2 + Reduced ferredoxin + H2O + 2 H+ + Ammonium + Pyruvate  (cytosol)
   Genes: k141_25_64

Genes: k141_30_96, k141_25_64, k141_30_204

Subsystem: Thiamine metabolism